KBase model GCF_000284075.1: Ubiquinone and other terpenoid-quinone biosynthesis
Organism: Rickettsia rhipicephali str. 3-7-female6-CWPP
15 reactions and 7 genes.
The model file names no subsystems; reactions are grouped by the subsystem or pathway that their identifiers have in BiGG, VMH, KEGG or MetaCyc, so a group may be only a fragment of its pathway.

reaction | equation | compartment | EC | gene rule | PMID
solanesyl-diphosphate:4-hydroxybenzoate nonaprenyltransferase | 4-Hydroxybenzoate + Solanesyl diphosphate <-> PPi + H+ + Nonaprenyl-4-hydroxybenzoate | cytosol | 2.5.1.39 | MCC_RS05950 | -
L-Tyrosine:2-oxoglutarate aminotransferase | 2-Oxoglutarate + L-Tyrosine <-> L-Glutamate + p-hydroxyphenylpyruvate | cytosol | 2.6.1.1, 2.6.1.5, 2.6.1.57 | MCC_RS01130 | -
all-trans-octaprenyl-diphosphate:4-hydroxybenzoate 3-octaprenyltransferase | 4-Hydroxybenzoate + Farnesylfarnesylgeraniol -> PPi + H+ + 3-Octaprenyl-4-hydroxybenzoate | cytosol | 2.5.1.-, 2.5.1.39 | MCC_RS05950 | -
3-octaprenyl-4-hydroxybenzoate carboxy-lyase | H+ + 3-Octaprenyl-4-hydroxybenzoate -> CO2 + 2-Octaprenylphenol | cytosol | 4.1.1.- | MCC_RS06995 or MCC_RS04725 | -
rxn03394 | NADPH + O2 + H+ + 2-Octaprenylphenol -> H2O + NADP + 2-Octaprenyl-6-hydroxyphenol | cytosol | 1.14.13.- | MCC_RS05880 | -
S-adenosyl-L-methionine:3-(all-trans-octaprenyl)benzene-1,2-diol 2-O-methyltransferase | S-Adenosyl-L-methionine + 2-Octaprenyl-6-hydroxyphenol <-> S-Adenosyl-homocysteine + H+ + 2-Octaprenyl-6-methoxyphenol | cytosol | 2.1.1.222 | MCC_RS05465 | -
3-demethylubiquinone-9 3-o-methyltransferase | S-Adenosyl-L-methionine + 2-Octaprenyl-3-methyl-5-hydroxy-6-methoxy-1,4-benzoquinone <-> S-Adenosyl-homocysteine + H+ + Ubiquinone-8 | cytosol | 2.1.1.64 | MCC_RS05465 | -
trans-cinnamate,NADPH:oxygen oxidoreductase (4-hydroxylating) | H2O + NADP + 4-Coumarate -> NADPH + O2 + H+ + (E)-Cinnamate | cytosol | 1.14.13.11 | - | -
chorismate pyruvate-lyase (4-hydroxybenzoate-forming) | Pyruvate + 4-Hydroxybenzoate -> Chorismate | cytosol | 4.1.3.40 | - | -
Chorismate hydroxymutase | Chorismate -> Isochorismate | cytosol | 5.4.4.2, 5.4.99.6 | - | -
rxn03397_c0 | S-Adenosyl-L-methionine + 2-Octaprenyl-6-methoxy-1,4-benzoquinone -> S-Adenosyl-homocysteine + H+ + 2-Octaprenyl-3-methyl-6-methoxy-1,4-benzoquinone | cytosol | 2.1.1.201 | - | -
2-Octaprenyl-3-methyl-6-methoxy-1,4-benzoquinone ,NADPH2:oxygen oxidoreductase | NADPH + O2 + H+ + 2-Octaprenyl-3-methyl-6-methoxy-1,4-benzoquinone -> H2O + NADP + 2-Octaprenyl-3-methyl-5-hydroxy-6-methoxy-1,4-benzoquinone | cytosol | 1.14.13.- | MCC_RS01770 | -
(1R,6R)-6-hydroxy-2-succinylcyclohexa-2,4-diene-1-carboxylate hydrolyase (2-succinylbenzoate-forming) | SHCHC -> H2O + Succinylbenzoate | cytosol | 4.2.1.113 | - | -
O-Succinylbenzoate:CoA ligase (AMP-forming) | ATP + CoA + Succinylbenzoate -> PPi + AMP + H+ + Succinylbenzoyl-CoA | cytosol | 6.2.1.26 | - | -
O-Succinylbenzoyl-CoA 1,4-dihydroxy-2-naphthoate-lyase | Succinylbenzoyl-CoA -> CoA + 1-4-Dihydroxy-2-naphthoate | cytosol | 4.1.3.36 | - | -